Organism: Saccharomyces cerevisiae S288C
Source: YMDB

Proteins
Probable 1-acyl-sn-glycerol-3-phosphate acyltransferase (SLC1, YDL052C, P33333); Glycerol-3-phosphate O-acyltransferase 1 (GPT1, YBL011W, P32784); Glycerol-3-phosphate O-acyltransferase 2 (GPT2, YKR067W, P36148); Lysophospholipid acyltransferase (ALE1, YOR175C, Q08548); CDP-diacylglycerol--glycerol-3-phosphate 3-phosphatidyltransferase (PGS1, YCL004W, P25578); Phosphatidate cytidylyltransferase (CDS1, YBR029C, P38221); Cardiolipin synthase (CRD1, YDL142C, Q07560); Lipase 5 (TGL5, YOR081C, Q12043); Lipase 4 (TGL4, YKR089C, P36165); Phosphatidylglycerophosphatase GEP4, mitochondrial (GEP4, YHR100C, P38812); Taz1p (N1NWI7); Cld1p (N1P9W4); Mitochondrial distribution and morphology protein 35 (MDM35, YKL053C-A, O60200); Mitochondrial distribution and morphology protein 10 (MDM10, YAL010C, P18409); Maintenance of mitochondrial morphology protein 1 (MMM1, YLL006W, P41800); Mitochondrial distribution and morphology protein 34 (MDM34, YGL219C, P53083); Phosphatidate cytidylyltransferase, mitochondrial (TAM41, YGR046W, P53230); Protein UPS1, mitochondrial (UPS1, YLR193C, Q05776); Lysophosphatidic acid:oleoyl-CoA acyltransferase 1 (LOA1, YPR139C, Q06508); Mitochondrial distribution and morphology protein 12 (MDM12, YOL009C, Q92328)

Metabolites
Coenzyme A; Glycerol 3-phosphate; Pyrophosphate; LPA(16:0/0:0); Cytidine triphosphate; Palmityl-CoA; Dihydroxyacetone phosphate; Cytidine monophosphate; NADPH; NADP; hexadec-2-enoyl-CoA; palmitoyl-CoA; hydron; water; phosphate; PA(16:0/16:1(9Z)); CL(14:1(9Z)/16:1(9Z)/16:1(11Z)/16:1(9Z)); 1-MLCL(0:0/16:0/16:0/16:0); 2-MLCL(16:0/16:0/16:0/0:0); CDP-DG(14:1(9Z)/16:1(9Z)); CDP-DG(16:1(11Z)/16:1(9Z)); PA(14:1(9Z)/16:1(9Z)); PGP(14:1(9Z)/16:1(9Z)); PG(14:1(9Z)/16:1(9Z)); Glycerone phosphate

Reactions of these enzymes among the pathway's metabolites
1. PA(14:1(9Z)/16:1(9Z)) + Hydrogen Ion + Cytidine triphosphate => Pyrophosphate + CDP-DG(14:1(9Z)/16:1(9Z)); enzyme: Phosphatidate cytidylyltransferase (CDS1), Phosphatidate cytidylyltransferase, mitochondrial (TAM41)
2. CDP-DG(14:1(9Z)/16:1(9Z)) + Glycerol 3-phosphate => PGP(14:1(9Z)/16:1(9Z)) + Hydrogen Ion + Cytidine monophosphate; enzyme: CDP-diacylglycerol--glycerol-3-phosphate 3-phosphatidyltransferase (PGS1)
3. PGP(14:1(9Z)/16:1(9Z)) + Water => Phosphate + PG(14:1(9Z)/16:1(9Z)); enzyme: Phosphatidylglycerophosphatase GEP4, mitochondrial (GEP4)
4. PG(14:1(9Z)/16:1(9Z)) + CDP-DG(16:1(11Z)/16:1(9Z)) => Cytidine monophosphate + Hydrogen Ion + CL(14:1(9Z)/16:1(9Z)/16:1(11Z)/16:1(9Z)); enzyme: Cardiolipin synthase (CRD1)
5. CL(14:1(9Z)/16:1(9Z)/16:1(11Z)/16:1(9Z)) => 1-MLCL(0:0/16:0/16:0/16:0); enzyme: Cld1p (N1P9W4)
6. 2-MLCL(16:0/16:0/16:0/0:0) => CL(14:1(9Z)/16:1(9Z)/16:1(11Z)/16:1(9Z)); enzyme: Taz1p (N1NWI7)

Pathway: Cardiolipin Biosynthesis CL(14:1(9Z)/16:1(9Z)/16:1(11Z)/16:1(9Z)) (PW011184)